iEhel (maureencarey/paradigm): Membrane Lipid Metabolism
Organism: an organism or community that the file does not name
10 reactions.
The model file names no subsystems; reactions are grouped by the subsystem or pathway that their identifiers have in BiGG, VMH, KEGG or MetaCyc, so a group may be only a fragment of its pathway.

- 3-Oxooctadecanoyl-CoA + Coenzyme A -> Acetyl-CoA + Palmitoyl-CoA (n-C16:0CoA) in the cytoplasm. Acetyl-CoA acyltransferase (hexadecanoyl-CoA), (r), no gene assigned. Rhea 35281, 35280; MetaNetX MNXR95204.
- Acetyl-CoA + Butanoyl-CoA -> 3-Oxohexanoyl-CoA + Coenzyme A in the cytoplasm. Acetyl-CoA C-acyltransferase (butanoyl-CoA) (r) (EC 2.3.1.16, 2.3.1.9), no gene assigned. Rhea 31111, 31113; KEGG R01177; MetaNetX MNXR95196.
- Acetyl-CoA + Hexanoyl-CoA (n-C6:0CoA) -> 3-Oxooctanoyl-CoA + Coenzyme A in the cytoplasm. Acetyl-CoA C-acyltransferase (hexanoyl-CoA) (r) (EC 2.3.1.9), no gene assigned. MetaNetX MNXR95197.
- Acetyl-CoA + Propanoyl-CoA -> 3-Ocopentanoyl-CoA + Coenzyme A in the cytoplasm. Acetyl-CoA C-acyltransferase (3-oxovaleryl-CoA), no gene assigned. MetaNetX MNXR105195.
- 2 Acetyl-CoA -> Acetoacetyl-CoA + Coenzyme A in the cytoplasm. Acetyl-CoA C-acetyltransferase (EC 2.3.1.9), no gene assigned. Rhea 21036, 21037; KEGG R00238; MetaNetX MNXR95194.
- Acetoacetyl-CoA + Coenzyme A -> 2 Acetyl-CoA in the cytoplasm. 3-ketoacyl-CoA thiolase (EC 2.3.1.9), no gene assigned. Rhea 21036, 21037; KEGG R00238; MetaNetX MNXR95194.
- Acetyl-CoA + Octanoyl-CoA (n-C8:0CoA) -> 3-Oxodecanoyl-CoA + Coenzyme A in the cytoplasm. Acetyl-CoA C-acyltransferase (octanoyl-CoA) (r) (EC 2.3.1.16, 2.3.1.9), no gene assigned. Rhea 31088, 31089; KEGG R03778; MetaNetX MNXR95198.
- Acetyl-CoA + Decanoyl-CoA (n-C10:0CoA) -> 3-Oxododecanoyl-CoA + Coenzyme A in the cytoplasm. Acetyl-CoA C-acyltransferase (decanoyl-CoA) (r) (EC 2.3.1.9), no gene assigned. MetaNetX MNXR95199.
- Acetyl-CoA + Dodecanoyl-CoA (n-C12:0CoA) -> 3-Oxotetradecanoyl-CoA + Coenzyme A in the cytoplasm. Acetyl-CoA C-acyltransferase (dodecanoyl-CoA) (r) (EC 2.3.1.16, 2.3.1.9), no gene assigned. Rhea 31092, 31094; KEGG R03858; MetaNetX MNXR95201.
- Acetyl-CoA + Tetradecanoyl-CoA (n-C14:0CoA) -> 3-Oxohexadecanoyl-CoA + Coenzyme A in the cytoplasm. Acetyl-CoA C-acyltransferase (tetradecanoyl-CoA) (r) (EC 2.3.1.16, 2.3.1.155, 2.3.1.9), no gene assigned. Rhea 18163, 18161; KEGG R03991; MetaNetX MNXR95203.